# Sulfoquinovose metabolism - Spirosoma sp. SC4-14
KEGG pathway spio00566
Organism: Spirosoma sp. SC4-14 (Prokaryotes > Bacteria > Bacteroidota > Spirosoma)
The steps and any description are KEGG's general ones. This genome's genes are matched to them by orthology.
Only part of this genome's gene assignments is listed here.

## Reactions
(2R)-3-Sulfolactate <=> 3-Sulfopyruvate. (2R)-3-Sulfolactate + NAD+ <=> 3-Sulfopyruvate + NADH + H+ (R07136, EC 1.1.1.37). Catalysed by malate dehydrogenase: mdh (WBJ53_27925).
